A KEGG organism pathway
Organism: Chlamydia pneumoniae J138 (Prokaryotes > Bacteria > Chlamydiota > Chlamydia)
The steps and any description are KEGG's general ones. This genome's genes are matched to them by orthology.

## Interactions and regulation (reference wiring, genes placed by orthology)
* L-Arginine is linked to artJ [artJ] (relation type not given).
* Lipoprotein is linked to the complex of ycfV [lolD] + CPj0249 [lolC_E_F] (relation type not given).
* L-Arginine/L-Lysine/L-Histidine is linked to the complex of glnP [artQ] + glnQ [artR] (relation type not given).
* Lipopolysaccharide is linked to the complex of yhbG [lptB] + CPj0995 [lptG] + CPj0996 [lptF] (relation type not given).
* D-Methionine is linked to the complex of dppF_1 [metN] + CPj0279 [metI] + CPj0278 [metQ] (relation type not given).
* Oligopeptide is linked to the complex of oppD [oppF] + oppF [oppD] + oppC_1 [oppC] + oppB_1 [oppB] + oppA_1 [oppA]/oppA_2 [oppA] (relation type not given).
* Zinc cation is linked to the complex of CPj0542 [znuC] + CPj0543 [znuB] + CPj0541 [znuA] (relation type not given).
* Zinc cation/Manganese/Fe2+ is linked to the complex of ytgB_1 [troB] + ytgD [troD] + ytgC [troC] + ytgA [troA] (relation type not given).

## Genes
* artJ: arginine periplasmic binding protein [K09996]
* glnP: ABC amino acid transporter permease [K17077]
* glnQ: ABC amino acid transporter ATPase [K23060; EC 7.4.2.1]
* CPj0278: conserved outer membrane lipoprotein protein [K02073]
* CPj0279: possible ABC transporter permease protein [K02072]
* dppF_1: dipeptide transporter ATPase [K02071]
* oppA_1: oligopeptide binding protein [K15580]
* oppA_2: oligopeptide binding protein [K15580]
* oppB_1: oligopeptide permease [K15581]
* oppC_1: oligopeptide permease [K15582]
* oppF: oligopeptide transport ATPase [K15583]
* oppD: oligopeptide transport ATPase [K10823]
* CPj0541: solute binding protein [K09815]
* CPj0543: metal transport protein [K09816]
* CPj0542: ABC transporter ATPase [K09817; EC 7.2.2.20]
* ytgA: solute protein binding family [K11707]
* ytgC: integral membrane protein [K11708]
* ytgD: integral membrane protein [K11709]
* ytgB_1: rRNA methylase [K11710; EC 7.2.2.5]
* CPj0249: CT151 hypothetical protein [K09808]
* ycfV: ABC transporter ATPase [K09810; EC 7.6.2.-]
* CPj0996: CT839 hypothetical protein [K07091]
* CPj0995: CT838 hypothetical protein [K11720]
* yhbG: ABC transporter ATPase [K06861; EC 7.5.2.5]

This pathway is ABC transporters - Chlamydia pneumoniae J138.
KEGG pathway cpj02010
Class: Environmental Information Processing > Membrane transport

The ATP-binding cassette (ABC) transporters form one of the largest known protein families, and are widespread in bacteria, archaea, and eukaryotes. They couple ATP hydrolysis to active transport of a wide variety of substrates such as ions, sugars, lipids, sterols, peptides, proteins, and drugs. The structure of a prokaryotic ABC transporter usually consists of three components; typically two integral membrane proteins each having six transmembrane segments, two peripheral proteins that bind and hydrolyze ATP, and a periplasmic (or lipoprotein) substrate-binding protein. Many of the genes for the three components form operons as in fact observed in many bacterial and archaeal genomes. On the other hand, in a typical eukaryotic ABC transporter, the membrane spanning protein and the ATP-binding protein are fused, forming a multi-domain protein with the membrane-spanning domain (MSD) and the nucleotide-binding domain (NBD).
